One subsystem of 1496.17442.PATRIC.KEGGprot.bhi (csbl/cdifficile_diet_interactions), a genome-scale metabolic model of an organism or community that the file does not name: 17 reactions and 67 genes.
The model file names no subsystems; reactions are grouped by the subsystem or pathway that their identifiers have in BiGG, VMH, KEGG or MetaCyc, so a group may be only a fragment of its pathway.
The model names genes by KEGG entries, such as cdf:CD630_30690. These are probably homologs, not this organism's own genes.

1. Protein-N(pai)-phosphohistidine:sugar N(pai)-phosphotransferase, EC 2.7.1.69
   beta-D-Mannose + Protein N-pros-phosphohistidine <-> D-mannose-6-phosphate + Protein histidine  (cytosol)
   Genes: cdf:CD630_30690 or bcl:ABC4073 or cdf:CD630_30670 or abae:CL176_08740 or cdc:CD196_3092 or tep:TepRe1_1697 or cdf:CD630_04910 or cpas:Clopa_3924 or lzh:D1B17_12095 or cdc:CD196_0451 or cdf:CD630_04930 or cdf:CD630_02840 or lalw:BTM29_03550 or tto:Thethe_01739 or cdf:CD630_32780 or cdf:CD630_30700 or cdc:CD196_0955 or pdc:CDIF630_03351 or lcs:LCBD_0389

2. D-Mannose 6-phosphate 1,6-phosphomutase, EC 5.4.2.8
   D-Mannose1-phosphate <-> D-mannose-6-phosphate  (cytosol)
   Genes: lmf:LMOf2365_1901

3. D-mannose-6-phosphate aldose-ketose-isomerase, EC 5.3.1.8
   D-mannose-6-phosphate <-> 6-O-phosphonato-beta-D-fructofuranose  (cytosol)
   Genes: cdf:CD630_24910

4. D-Mannitol-1-Phosphate:Nad+ 5-Oxidoreductase, EC 1.1.1.140
   NAD + D-mannitol-1-phosphate <-> NADH + H+ + 6-O-phosphonato-beta-D-fructofuranose  (cytosol)
   Genes: cdf:CD630_23310

5. Diphosphate:Beta-D-Fructose-6-Phosphate 1-Phosphotransferase, EC 2.7.1.90
   PPi + 6-O-phosphonato-beta-D-fructofuranose <-> Phosphate + H+ + 1,6-di-O-phosphonato-beta-D-fructofuranose  (cytosol)
   Genes: cdf:CD630_31100

6. Protein-N(pai)-phosphohistidine:sugar N(pai)-phosphotransferase, EC 2.7.1.69
   D-Fructose + Protein N-pros-phosphohistidine <-> D-fructose-1-phosphate + Protein histidine  (cytosol)
   Genes: cdf:CD630_31340 or puf:UFO1_3332 or hli:HLI_15845 or cdc:CD196_2124 or cdc:CD196_2867 or roc:HF520_02025 or tep:TepRe1_2251 or pdc:CDIF630_03417 or gwc:GWCH70_3394 or pdc:CDIF630_03298 or cdf:CD630_30150 or cdf:CD630_25680 or cdc:CD196_2334 or far:ABE41_017920 or cdc:CD196_0220 or cdf:CD630_30140 or tit:Thit_2024 or cdf:CD630_25660 or cdf:CD630_25670 or bpu:BPUM_0217

7. D-Fructose 1-phosphate D-glyceraldehyde-3-phosphate-lyase, EC 4.1.2.13
   D-fructose-1-phosphate <-> D-Glyceraldehyde + Glycerone-phosphate  (cytosol)
   Genes: cdc:CD196_2932 or cdc:CD196_0388

8. L-Fuculose-1-Phosphate Lactaldehyde-Lyase, EC 4.1.2.17
   L-Fuculose1-phosphate <-> L-Lactaldehyde + Glycerone-phosphate  (cytosol)
   Genes: cdf:CD630_22770 or cdf:CD630_00450

9. Fructose-1-Phosphate Kinase, EC 2.7.1.56
   ATP + D-fructose-1-phosphate <-> ADP + H+ + D-fructose-1,6-bisphosphate  (cytosol)
   Genes: cdc:CD196_2125

10. Protein-N(pai)-phosphohistidine:sugar N(pai)-phosphotransferase, EC 2.7.1.69
   Sorbitol + Protein N-pros-phosphohistidine <-> D-mannitol-1-phosphate + Protein histidine  (cytosol)
   Genes: cdf:CD630_24140 or cdf:CD630_24180 or cdf:CD630_24170

11. Protein-N(pai)-phosphohistidine:sugar N(pai)-phosphotransferase, EC 2.7.1.69
   D-Mannitol + Protein N-pros-phosphohistidine <-> 1-O-phosphonato-D-mannitol + Protein histidine  (cytosol)
   Genes: dat:HRM2_08670 or asb:RATSFB_0149 or cdf:CD630_23320 or cdf:CD630_23340

12. Protein-N(pai)-phosphohistidine:sugar N(pai)-phosphotransferase, EC 2.7.1.69
   L-Sorbose + Protein N-pros-phosphohistidine <-> L-Sorbose 1P + Protein histidine  (cytosol)
   Genes: cdy:F3K33_23370

13. D-Allose-6-Phosphate Aldose-Ketose-Isomerase, EC 5.3.1.-
   D-Allose 6-phosphate <-> Allulose 6-phosphate  (cytosol)
   Genes: cdf:CD630_34800 or cdf:CD630_23200 or hor:Hore_17930

14. D-Glucitol:NAD+ 2-oxidoreductase, EC 1.1.1.124, 1.1.1.138, 1.1.1.14
   NAD + Sorbitol <-> NADH + H+ + D-Fructose  (cytosol)
   Genes: cdc:CD196_2134 or cdf:CD630_23240 or cdf:CD630_04900 or cdf:CD630_23230

15. alpha-D-Glucose aldose-ketose-isomerase, EC 5.3.1.5
   ALPHA-D-GLUCOSE <-> D-Fructose  (cytosol)
   Genes: cdf:CD630_30640

16. L-fucose:NAD+ 1-oxidoreductase, EC 1.1.1.122
   L-Fucose + NAD <-> L-Fucono-1,5-lactone + NADH + H+  (cytosol)
   Genes: mali:EYF70_13560

17. Mannose-1-Phosphate Guanylyltransferase, EC 2.7.7.13
   D-Mannose1-phosphate + GTP -> PPi + GDP-mannose  (cytosol)
   Genes: cdf:CD630_27790 or ful:C4N20_04100

Subsystem: Fructose and mannose metabolism